A KEGG organism pathway
Organism: Streptococcus pyogenes MGAS6180 (serotype M28) (Prokaryotes > Bacteria > Bacilli > Streptococcus)
Derived from the reference map by orthology, which does not show that the pathway is active here.

[Reaction sequence 1]
(1) Tetrahydrofolate <=> 5,10-Methylenetetrahydrofolate. 5,10-Methylenetetrahydrofolate + Glycine + H2O <=> Tetrahydrofolate + L-Serine (R00945, EC 2.1.2.1). Catalysed by glycine hydroxymethyltransferase: glyA (M28_Spy0841).
(2) 5,10-Methylenetetrahydrofolate <=> 5,10-Methenyltetrahydrofolate. 5,10-Methylenetetrahydrofolate + NADP+ <=> 5,10-Methenyltetrahydrofolate + NADPH (R01220, EC 1.5.1.5). Catalysed by methylenetetrahydrofolate dehydrogenase (NADP+) / methenyltetrahydrofolate cyclohydrolase: folD (M28_Spy1173).
(3) 5,10-Methenyltetrahydrofolate <=> 10-Formyltetrahydrofolate. 5,10-Methenyltetrahydrofolate + H2O <=> 10-Formyltetrahydrofolate + H+ (R01655, EC 3.5.4.9). Catalysed by methylenetetrahydrofolate dehydrogenase (NADP+) / methenyltetrahydrofolate cyclohydrolase: folD; methenyltetrahydrofolate cyclohydrolase: M28_Spy1757.
(4) 10-Formyltetrahydrofolate <=> Tetrahydrofolate. Tetrahydrofolate + Formate + ATP <=> ADP + Orthophosphate + 10-Formyltetrahydrofolate (R00943, EC 6.3.4.3). Catalysed by formate--tetrahydrofolate ligase: fhs.1 (M28_Spy0899), fhs.2 (M28_Spy1758).

[Further reactions]
  L-Methionine => S-Adenosyl-L-methionine. Orthophosphate + Diphosphate + S-Adenosyl-L-methionine <=> ATP + L-Methionine + H2O (R00177, EC 2.5.1.6). Catalysed by S-adenosylmethionine synthetase: metK1 (M28_Spy0433), metK2 (M28_Spy1100).
  5,10-Methylenetetrahydrofolate <=> Dihydrofolate. dUMP + 5,10-Methylenetetrahydrofolate <=> Dihydrofolate + dTMP (R02101, EC 2.1.1.45). Catalysed by thymidylate synthase: thyA (M28_Spy0668).
  Dihydrofolate <=> Tetrahydrofolate. Tetrahydrofolate + NAD+ <=> Dihydrofolate + NADH + H+ (R00936, EC 1.5.1.3). Catalysed by dihydrofolate reductase: dyr (M28_Spy0669).
  Dihydrofolate <=> Tetrahydrofolate. Tetrahydrofolate + NADP+ <=> Dihydrofolate + NADPH + H+ (R00939, EC 1.5.1.3). Catalysed by dihydrofolate reductase: dyr.
  Folinic acid => 5,10-Methenyltetrahydrofolate. ATP + Folinic acid + H+ <=> ADP + Orthophosphate + 5,10-Methenyltetrahydrofolate (R02301, EC 6.3.3.2). Catalysed by glutamate formiminotransferase / 5-formyltetrahydrofolate cyclo-ligase: M28_Spy1756.
  5-Formiminotetrahydrofolate <=> Tetrahydrofolate. 5-Formiminotetrahydrofolate + L-Glutamate <=> Tetrahydrofolate + N-Formimino-L-glutamate (R02287, EC 2.1.2.5). Catalysed by glutamate formiminotransferase / 5-formyltetrahydrofolate cyclo-ligase: M28_Spy1756.
  5,10-Methenyltetrahydrofolate => Tetrahydrofolate. 5'-Phosphoribosylglycinamide + 5,10-Methenyltetrahydrofolate + H2O <=> 5'-Phosphoribosyl-N-formylglycinamide + Tetrahydrofolate (R04326, EC 2.1.2.2). Catalysed by phosphoribosylglycinamide formyltransferase 1: purN (M28_Spy0026).
  Folinic acid => Tetrahydrofolate. Folinic acid + L-Glutamate <=> Tetrahydrofolate + N-Formyl-L-glutamate (R03189, EC 2.1.2.5). Catalysed by glutamate formiminotransferase / 5-formyltetrahydrofolate cyclo-ligase: M28_Spy1756.
  10-Formyltetrahydrofolate <=> Tetrahydrofolate. 10-Formyltetrahydrofolate + 5'-Phosphoribosylglycinamide <=> Tetrahydrofolate + 5'-Phosphoribosyl-N-formylglycinamide (R04325, EC 2.1.2.2). Catalysed by phosphoribosylglycinamide formyltransferase 1: purN.
  10-Formyltetrahydrofolate <=> Tetrahydrofolate. 10-Formyltetrahydrofolate + 1-(5'-Phosphoribosyl)-5-amino-4-imidazolecarboxamide <=> Tetrahydrofolate + 1-(5'-Phosphoribosyl)-5-formamido-4-imidazolecarboxamide (R04560, EC 2.1.2.3). Catalysed by phosphoribosylaminoimidazolecarboxamide formyltransferase / IMP cyclohydrolase: purH (M28_Spy0027).
  Folate => Tetrahydrofolate. Tetrahydrofolate + 2 NAD+ <=> Folate + 2 NADH + 2 H+ (R00937, EC 1.5.1.3). Catalysed by dihydrofolate reductase: dyr.
  Folate => Tetrahydrofolate. Tetrahydrofolate + 2 NADP+ <=> Folate + 2 NADPH + 2 H+ (R00940, EC 1.5.1.3). Catalysed by dihydrofolate reductase: dyr.
  Folate <=> Dihydrofolate. Dihydrofolate + NAD+ <=> Folate + NADH + H+ (R02235, EC 1.5.1.3). Catalysed by dihydrofolate reductase: dyr.
  Folate <=> Dihydrofolate. Dihydrofolate + NADP+ <=> Folate + NADPH + H+ (R02236, EC 1.5.1.3). Catalysed by dihydrofolate reductase: dyr.

[Other genes on the map]
  acoL (M28_Spy0734): dihydrolipoamide dehydrogenase [K00382; EC 1.8.1.4]

This pathway is One carbon pool by folate - Streptococcus pyogenes MGAS6180 (serotype M28).
KEGG pathway spb00670
Class: Metabolism > Metabolism of cofactors and vitamins

[Modules complete in this genome]
  C1-unit interconversion, prokaryotes (M00140)
